TCA cycle VIII (Chlamydia) in an organism or community that the file does not name
Subsystem of SRR22360833_bin.12 (ParkinsonLab/Chicken_microbiome), a genome-scale metabolic model of an organism or community that the file does not name. It holds 8 reactions and 2 genes.

reaction | equation | compartment | EC | gene rule | PMID
L-Aspartate:2-oxoglutarate aminotransferase | 2-Oxoglutarate + L-Aspartate <-> Oxaloacetate + L-Glutamate | cytosol | 2.6.1.1 | k141_19192_19002_20138 | -
L-Phenylalanine:2-oxoglutarate aminotransferase | 2-Oxoglutarate + L-Phenylalanine <-> L-Glutamate + Phenylpyruvate | cytosol | 2.6.1.1, 2.6.1.57, 2.6.1.27 | k141_19192_19002_20138 | -
L-Tyrosine:2-oxoglutarate aminotransferase | 2-Oxoglutarate + L-Tyrosine <-> L-Glutamate + p-hydroxyphenylpyruvate | cytosol | 2.6.1.1 | k141_19192_19002_20138 | -
L-Cysteine:2-oxoglutarate aminotransferase | 2-Oxoglutarate + L-Cysteine <-> L-Glutamate + Mercaptopyruvate | cytosol | 2.6.1.1 | k141_19192_19002_20138 | -
L-Cysteate:2-oxoglutarate aminotransferase | 2-Oxoglutarate + L-Cysteate <-> L-Glutamate + 3-Sulfopyruvate | cytosol | 2.6.1.1 | k141_19192_19002_20138 | -
3-Sulfino-L-alanine:2-oxoglutarate aminotransferase | 2-Oxoglutarate + 3-Sulfinoalanine <-> L-Glutamate + 3-Sulfinopyruvate | cytosol | 2.6.1.1 | k141_19192_19002_20138 | -
L-erythro-4-Hydroxyglutamate:2-oxoglutarate aminotransferase | 2-Oxoglutarate + (2S,4R)-2-amino-4-hydroxypentanedioate <-> L-Glutamate + (2R)-2-hydroxy-4-oxopentanedioate | cytosol | 2.6.1.1 | k141_19192_19002_20138 | -
(S)-malate hydro-lyase (fumarate-forming) | L-Malate <-> H2O + Fumarate | cytosol | 4.2.1.2 | k141_138303_9020_10387 | -

Genes: k141_19192_19002_20138, k141_138303_9020_10387